RA7 (SystemsBioinformatics/pub-data): L-isoleucine biosynthesis IV
Organism: Pseudomonas putida KT2440
3 reactions and 9 genes.

1. propanoate:CoA ligase (AMP-forming);propionate-CoA ligase;propionyl-CoA synthetase (PROPIONATE--COA-LIGASE-RXN), EC 6.2.1.17
   ATP + CoA + propanoate → AMP + diphosphate + propanoyl-CoA  (system)
   Genes: PP_2213 or PP_2351 or PP_4487 or PP_4702

2. pyruvate:2-oxobutanoate acetaldehydetransferase (decarboxylating);acetohydroxybutanoate synthase;(S)-2-aceto-2-hydroxybutanoate synthase (ACETOOHBUTSYN-RXN), EC 2.2.1.6
   2-oxobutanoate + H+ + pyruvate → (S)-2-aceto-2-hydroxybutanoate + CO2  (system)
   Genes: PP_1394 or PP_3723 or PP_4679 or PP_4680

3. dihydroxy-acid dehydratase;2,3-dihydroxy-3-methylvalerate hydro-lyase;(R)-2,3-dihydroxy-3-methylpentanoate dehydratase (DIHYDROXYMETVALDEHYDRAT-RXN), EC 4.2.1.9
   (R)-2,3-dihydroxy-3-methylpentanoate → (S)-3-methyl-2-oxopentanoate + H2O  (system)
   Genes: PP_5128